SRR9275141.asm1 (Gibbons-Lab/2021_microbiome_course_data): Glyoxylate and dicarboxylate metabolism
Organism: an organism or community that the file does not name
4 reactions and 4 genes.
The model file names no subsystems; reactions are grouped by the subsystem or pathway that their identifiers have in BiGG, VMH, KEGG or MetaCyc, so a group may be only a fragment of its pathway.

reaction | equation | compartment | EC | gene rule | PMID
DDPGA: 2-dehydro-3-deoxy-phosphogluconate aldolase | 4 Hydroxy 2 oxoglutarate <=> Glyoxylate + Pyruvate | cytosol | 4.1.3.16, 4.1.3.42 | - | -
GLXO1: Glyoxylate oxidase | Glyoxylate + H2O + NAD+ => 2 H+ + NADH + Oxalate | cytosol | - | k141_42_145 or k141_7_17 | -
SPT_syn: Serine-glyoxilate aminotransferase | Glyoxylate + L-Serine <=> Glycine + Hydroxypyruvate | cytosol | 2.6.1.45 | - | -
HBCHLR: (3R)-3-Hydroxybutanoyl-CoA hydro-lyase | (R)-3-Hydroxybutyryl-CoA <=> Crotonoyl-CoA + H2O | cytosol | 4.2.1.55 | k141_45_156 or k141_45_157 | -

Genes: k141_42_145, k141_7_17, k141_45_156, k141_45_157